Cardiolipin Biosynthesis CL(i-14:0/a-13:0/a-15:0/i-22:0) (SMP0060882, PW061832)

Organism: Homo sapiens
Category: Disease

Steps
1. NADH + Dihydroxyacetone phosphate + Hydrogen Ion => NAD + Glycerol 3-phosphate; enzyme: Glycerol-3-phosphate dehydrogenase [NAD(+)], cytoplasmic (GPD1)
2. Isotetradecanoyl-CoA + Glycerol 3-phosphate => Coenzyme A + LPA(i-14:0/0:0); enzyme: Glycerol-3-phosphate acyltransferase 1, mitochondrial (GPAM)
3. LPA(i-14:0/0:0) + Anteisotridecanoyl-CoA => Coenzyme A + PA(i-14:0/a-13:0); enzyme: 1-acyl-sn-glycerol-3-phosphate acyltransferase epsilon (AGPAT5)
4. Cytidine triphosphate + PA(i-14:0/a-13:0) => CDP-DG(i-14:0/a-13:0) + Pyrophosphate; enzyme: Phosphatidate cytidylyltransferase 2 (CDS2); EC 2.7.7.41
5. CDP-DG(i-14:0/a-13:0) + Glycerol 3-phosphate => Cytidine monophosphate + PGP(i-14:0/a-13:0); enzyme: CDP-diacylglycerol--glycerol-3-phosphate 3-phosphatidyltransferase, mitochondrial (PGS1); EC 2.7.8.5
6. Water + PGP(i-14:0/a-13:0) => PG(i-14:0/a-13:0) + Phosphate; enzyme: Phosphatidylglycerophosphatase and protein-tyrosine phosphatase 1 (PTPMT1)
7. CDP-DG(a-15:0/i-22:0) + PG(i-14:0/a-13:0) => Cytidine monophosphate + CL(i-14:0/a-13:0/a-15:0/i-22:0); enzyme: Cardiolipin synthase (CRLS1)

Linked pathways
Glycolysis via Dihydroxyacetone phosphate

Proteins
Phosphatidate cytidylyltransferase 2 (CDS2, O95674); Cardiolipin synthase (CRLS1, Q9UJA2); CDP-diacylglycerol--glycerol-3-phosphate 3-phosphatidyltransferase, mitochondrial (PGS1, Q32NB8); Glycerol-3-phosphate acyltransferase 1, mitochondrial (GPAM, Q9HCL2); Glycerol-3-phosphate dehydrogenase [NAD(+)], cytoplasmic (GPD1, P21695); Phosphatidylglycerophosphatase and protein-tyrosine phosphatase 1 (PTPMT1, Q8WUK0); 1-acyl-sn-glycerol-3-phosphate acyltransferase epsilon (AGPAT5, Q9NUQ2)

Metabolites
Anteisotridecanoyl-CoA; CDP-DG(a-15:0/i-22:0); CDP-DG(i-14:0/a-13:0); CL(i-14:0/a-13:0/a-15:0/i-22:0); Coenzyme A; Cytidine monophosphate; Cytidine triphosphate; Dihydroxyacetone phosphate; Glycerol 3-phosphate; Hydrogen Ion; Isotetradecanoyl-CoA; LPA(i-14:0/0:0); NAD; NADH; PA(i-14:0/a-13:0); PG(i-14:0/a-13:0); PGP(i-14:0/a-13:0); Phosphate; Pyrophosphate; Water

Summary
Cardiolipin (CL) is an important component of the inner mitochondrial membrane where it constitutes about 20% of the total lipid composition. It is essential for the optimal function of numerous enzymes that are involved in mitochondrial energy metabolism. (Wikipedia) Cardiolipin biosynthesis occurs mainly in the mitochondria, but there also exists an alternative synthesis route for CDP-diacylglycerol that takes place in the endoplasmic reticulum. This second route may supplement this pathway. All membrane-localized enzymes are coloured dark green in the image. First, dihydroxyacetone phosphate (or glycerone phosphate) from glycolysis is used by the cytosolic enzyme glycerol-3-phosphate dehydrogenase [NAD(+)] to synthesize sn-glycerol 3-phosphate. Second, the mitochondrial outer membrane enzyme glycerol-3-phosphate acyltransferase esterifies an acyl-group to the sn-1 position of sn-glycerol 3-phosphate to form 1-acyl-sn-glycerol 3-phosphate (lysophosphatidic acid or LPA). Third, the enzyme 1-acyl-sn-glycerol-3-phosphate acyltransferase converts LPA into phosphatidic acid (PA or 1,2-diacyl-sn-glycerol 3-phosphate) by esterifying an acyl-group to the sn-2 position of the glycerol backbone. PA is then transferred to the inner mitochondrial membrane to continue cardiolipin synthesis. Fourth, magnesium-dependent phosphatidate cytidylyltransferase catalyzes the conversion of PA into CDP-diacylglycerol. Fifth, CDP-diacylglycerol--glycerol-3-phosphate 3-phosphatidyltransferase synthesizes phosphatidylglycerophosphate (PGP). Sixth, phosphatidylglycerophosphatase and protein-tyrosine phosphatase dephosphorylates PGP to form phosphatidylglycerol (PG). Last, cardiolipin synthase catalyzes the synthesis of cardiolipin by transferring a phosphatidyl group from a second CDP-diacylglycerol to PG. It requires a divalent metal cation cofactor. Newly synthesized cardiolipins undergo remodeling, a process carried out by the enzyme tafazzin. A mutated tafazzin gene disrupts this post-synthetic remodeling and causes Barth syndrome (BTHS), an X-linked human disease (PMID: 16973164). BTHS patients seem to lack acyl specificity and consequently, many potential cardiolipin species can exist (PMID: 16226238).

References
PMID 16678169, PMID 21173190, PMID 22409430, PMID 18238778, PMID 16460752, PMID 24549054, PMID 7772607, PMID 14702039, PMID 17974005